Heme synthesis in Sarcina nov ERR2221290
Subsystem of AGORA2 Sarcina nov ERR2221290, a genome-scale metabolic model of Sarcina nov ERR2221290, version 2.01. It holds 5 reactions and 5 genes.

1. Coproporphyrinogen Oxidase (O2 Required), EC 1.3.3.3
   Coproporphyrinogen III + 2 proton + O2 -> 2 Carbon dioxide + 2 Water + Protoporphyrinogen IX  (cytosol)
   Genes: ERR2221290.contigs.RAST.CDS.2770

2. glutamate-1-semialdehyde aminotransferase, EC 5.4.3.8
   L-Glutamate 1-semialdehyde <-> 5-Amino-4-oxopentanoate  (cytosol)
   Genes: ERR2221290.contigs.RAST.CDS.1580

3. Porphobilinogen Synthase, EC 4.2.1.24
   2 5-Amino-4-oxopentanoate -> 2 Water + proton + Porphobilinogen  (cytosol)
   Genes: ERR2221290.contigs.RAST.CDS.1581

4. Hydroxymethylbilane Synthase, EC 2.5.1.61, 4.3.1.8
   Water + 4 Porphobilinogen -> Hydroxymethylbilane + 4 Ammonium  (cytosol)
   Genes: ERR2221290.contigs.RAST.CDS.1583

5. Uroporphyrinogen-Iii Synthase, EC 4.2.1.75
   Hydroxymethylbilane -> Water + Uroporphyrinogen III  (cytosol)
   Genes: ERR2221290.contigs.RAST.CDS.1582